Purine metabolism in Clostridium sp. CAG:349
Subsystem of 1262797.0 (lanl/friendlyNets), a genome-scale metabolic model of Clostridium sp. CAG:349. It holds 45 reactions and 22 genes.
The model file names no subsystems; reactions are grouped by the subsystem or pathway that their identifiers have in BiGG, VMH, KEGG or MetaCyc, so a group may be only a fragment of its pathway.

reaction | equation | compartment | EC | gene rule | PMID
XTP pyrophosphohydrolase | XTP + H2O → XMP + PPi + 2 H+ | cytosol | 3.6.1.-, 3.6.1.19, 3.6.1.66 | CDD10008.1 or CDD10314.1 | -
Xanthosine-5'-phosphate:L-glutamine amido-ligase (AMP-forming) | L-Glutamine + H2O + ATP + XMP → L-Glutamate + PPi + AMP + 3 H+ + GMP | cytosol | 6.3.5.2 | CDD08797.1 or CDD08797.1 | -
Guanosine 5'-monophosphate phosphohydrolase | GMP + H2O → Guanosine + Phosphate | cytosol | 3.1.3.5 | CDD09331.1 or CDD10549.1 | -
guanosine:phosphate alpha-D-ribosyltransferase | Phosphate + Guanosine ⇌ Guanine + Ribose 1-phosphate | cytosol | 2.4.2.1, 2.4.2.15 | CDD10677.1 | -
GMP:diphosphate 5-phospho-alpha-D-ribosyltransferase | PRPP + Guanine → PPi + H+ + GMP | cytosol | 2.4.2.22, 2.4.2.7, 2.4.2.8 | CDD09309.1 | -
ATP:GMP phosphotransferase | ATP + H+ + GMP ⇌ ADP + GDP | cytosol | 2.7.4.8 | CDD10202.1 | -
Deoxyguanosine:orthophosphate ribosyltransferase | Phosphate + Deoxyguanosine ⇌ Guanine + deoxyribose-1-phosphate | cytosol | 2.4.2.1, 2.4.2.4 | CDD10677.1 | -
Deoxyadenosine:orthophosphate ribosyltransferase | Deoxyadenosine + Phosphate ⇌ Adenine + deoxyribose-1-phosphate | cytosol | 2.4.2.1 | CDD10677.1 | -
Adenine aminohydrolase | Adenine + H2O + H+ → NH3 + HYXN | cytosol | 3.5.4.2 | CDD09505.1 | -
IMP:diphosphate phospho-D-ribosyltransferase | PRPP + HYXN → PPi + H+ + IMP | cytosol | 2.4.2.8 | CDD09309.1 | -
IMP:L-aspartate ligase (GDP-forming) | GTP + L-Aspartate + IMP → Phosphate + GDP + 2 H+ + Adenylosuccinate | cytosol | 6.3.4.4 | CDD10493.1 | -
N6-(1,2-dicarboxyethyl)AMP AMP-lyase (fumarate-forming) | Adenylosuccinate ⇌ Fumarate + AMP | cytosol | 4.3.2.2 | CDD08992.1 or CDD08992.1 | -
1-(5'-Phosphoribosyl)-5-amino-4-(N-succinocarboxamide)-imidazole AMP-lyase | SAICAR ⇌ H+ + Fumarate + AICAR | cytosol | 4.3.2.2 | CDD08992.1 | -
1-(5'-Phosphoribosyl)-5-amino-4-imidazolecarboxamide:pyrophosphate phosphoribosyltransferase | AICAR + PPi + H+ ⇌ 5-Amino-4-imidazolecarboxyamide + PRPP | cytosol | 2.4.2.7 | CDD09088.1 | -
AMP:diphosphate phospho-D-ribosyltransferase | PRPP + Adenine → PPi + AMP + H+ | cytosol | 2.4.2.7, 2.4.2.8 | CDD09088.1 | -
XMP:pyrophosphate phosphoribosyltransferase | XAN + PRPP → PPi + H+ + XMP | cytosol | 2.4.2.22, 2.4.2.8 | CDD09750.1 | -
Xanthosine 5'-phosphate phosphohydrolase | H2O + XMP → Xanthosine + Phosphate | cytosol | 3.1.3.5 | CDD09331.1 or CDD10549.1 | -
Xanthosine:orthophosphate ribosyltransferase | Phosphate + Xanthosine ⇌ XAN + Ribose 1-phosphate | cytosol | 2.4.2.-, 2.4.2.1 | CDD10677.1 | -
inosine:phosphate alpha-D-ribosyltransferase | Phosphate + Inosine ⇌ Ribose 1-phosphate + HYXN | cytosol | 2.4.2.1, 2.4.2.15 | CDD10677.1 | -
Deoxyinosine:orthophosphate ribosyltransferase | Deoxyinosine + Phosphate ⇌ HYXN + deoxyribose-1-phosphate | cytosol | 2.4.2.1, 2.4.2.4 | CDD10677.1 | -
Adenosine:phosphate alpha-D-ribosyltransferase | Adenosine + Phosphate ⇌ Adenine + Ribose 1-phosphate | cytosol | 2.4.2.1 | CDD10677.1 | -
IMP:NAD+ oxidoreductase | H2O + NAD + IMP ⇌ NADH + H+ + XMP | cytosol | 1.1.1.205 | CDD08825.1 | -
Inosine 5'-monophosphate phosphohydrolase | H2O + IMP → Phosphate + Inosine | cytosol | 3.1.3.5, 3.1.3.99 | CDD09331.1 or CDD10549.1 | -
guanosine-3',5'-bis(diphosphate) 3'-diphosphohydrolase | Guanosine 3',5'-bis(diphosphate) + H2O → GDP + PPi | cytosol | 3.1.7.2 | CDD08942.1 | -
Inosine 5'-triphosphate pyrophosphohydrolase | ITP + H2O → PPi + 2 H+ + IMP | cytosol | 3.6.1.-, 3.6.1.19, 3.6.1.8 | CDD10008.1 or CDD10314.1 | -
ATP:AMP phosphotransferase | ATP + AMP + H+ ⇌ 2 ADP | cytosol | 2.7.4.3 | CDD09164.1 | -
2'-Deoxyguanosine 5'-triphosphate:oxydized-thioredoxin 2'-oxidoreductase | GTP + trdrd → H2O + dGTP + trdox | cytosol | 1.17.4.2 | CDD09262.1 | -
dGTP:pyruvate 2-O-phosphotransferase | dGTP + Pyruvate ⇌ dGDP + Phosphoenolpyruvate + H+ | cytosol | 2.7.1.40 | CDD10669.1 | -
dATP:pyruvate 2-O-phosphotransferase | Pyruvate + dATP ⇌ Phosphoenolpyruvate + H+ + dADP | cytosol | 2.7.1.40 | CDD10669.1 | -
ATP:dAMP phosphotransferase | dAMP + ATP + H+ ⇌ ADP + dADP | cytosol | 2.7.4.11, 2.7.4.3 | CDD09164.1 | -
ATP:(d)GMP phosphotransferase | ATP + H+ + dGMP ⇌ ADP + dGDP | cytosol | 2.7.4.12, 2.7.4.8 | CDD10202.1 | -
2'-Deoxyguanosine 5'-triphosphate diphosphohydrolase | H2O + dGTP → PPi + 2 H+ + dGMP | cytosol | 3.6.1.-, 3.6.1.19 | CDD09658.1 | -
2'-Deoxyguanosine 5'-monophosphate phosphohydrolase | dGMP + H2O → Deoxyguanosine + Phosphate | cytosol | 3.1.3.5 | CDD09331.1 or CDD10549.1 | -
GTP:pyruvate 2-O-phosphotransferase | Pyruvate + GTP → GDP + Phosphoenolpyruvate + H+ | cytosol | 2.7.1.40 | CDD10669.1 | -
ATP:GTP 3'-diphosphotransferase | ATP + GTP → Guanosine 5'-triphosphate,3'-diphosphate + AMP + 2 H+ | cytosol | 2.7.6.5 | CDD08942.1 | -
GTP phosphohydrolase (vesicle-releasing) | H2O + GTP → Phosphate + GDP + H+ | cytosol | 3.6.1.15, 3.6.1.5, 3.6.5.1 | CDD10215.1 | -
5'-Phosphoribosylformylglycinamide:L-glutamine amido-ligase (ADP-forming) | N-Formyl-GAR + H2O + ATP + L-Glutamine → 5'-Phosphoribosylformylglycinamidine + ADP + Phosphate + L-Glutamate + H+ | cytosol | 6.3.5.3 | CDD09632.1 and CDD09632.1 | -
2'-Deoxyadenosine 5'-monophosphate phosphohydrolase | H2O + dAMP → Phosphate + Deoxyadenosine | cytosol | 3.1.3.5 | CDD09331.1 or CDD10549.1 | -
GTP diphosphohydrolase (diphosphate-forming) | H2O + GTP → PPi + 2 H+ + GMP | cytosol | 3.6.1.19, 3.6.1.8 | CDD09658.1 | -
2'-Deoxyguanosine 5'-diphosphate:oxidized-thioredoxin 2'-oxidoreductase | GDP + trdrd → H2O + dGDP + trdox | cytosol | 1.17.4.1 | CDD10377.1 | -
ATP diphosphohydrolase (diphosphate-forming) | H2O + ATP → PPi + AMP + 2 H+ | cytosol | 3.6.1.8 | CDD09658.1 | -
2'-Deoxyinosine-5'-triphosphate pyrophosphohydrolase | dITP + H2O → dIMP + PPi + 2 H+ | cytosol | 3.6.1.-, 3.6.1.19 | CDD10008.1 or CDD10314.1 | -
2'-Deoxyadenosine 5'-triphosphate:oxydized-thioredoxin 2'-oxidoreductase | ATP + trdrd → H2O + dATP + trdox | cytosol | 1.17.4.2 | CDD09262.1 | -
rxn04457 | 5-Hydroxy-2-oxo-4-ureido-2,5-dihydro-1H-imidazole-5-carboxylate → (R)-Allantoin + CO2 | cytosol | - | - | -
ATP:GDP phosphotransferase | ATP + GDP → ADP + GTP | cytosol | 2.7.4.6 | - | -